model_modified (SysBioChalmers/EnzymeConstrained_humanModels): Beta oxidation of even-chain fatty acids (mitochondrial)
Organism: Homo sapiens
59 reactions and 12 genes.

- docosanoyl-CoA + FAD => (2E)-docosenoyl-CoA + FADH2 in the mitochondria. Medium-Chain Acyl Coenzyme A Dehydrogenase (EC 1.3.8.7, 1.3.8.8, 1.3.8.9, 1.3.99.-), encoded by ACADVL or ACADM or ACAD9.
- (2E)-docosenoyl-CoA + H2O => 3-hydroxydocosanoyl-CoA in the mitochondria. Enoyl Coenzyme A Hydratase (EC 4.2.1.17), encoded by HADHA and EHHADH and ECHS1.
- 3-hydroxydocosanoyl-CoA + NAD+ => 3-oxodocosanoyl-CoA + H+ + NADH in the mitochondria. 3-Hydroxyacyl Coenzyme A Dehydrogenase (EC 1.1.1.35, 1.1.1.211), encoded by HSD17B10 and HADHA and HADH.
- 3-oxodocosanoyl-CoA + CoA => acetyl-CoA + eicosanoyl-CoA in the mitochondria. Acetyl Coenzyme A C-Acyltransferase (EC 2.3.1.16, 1.1.1.211), encoded by HADHA and HADHB and ACAA2.
- eicosanoyl-CoA + FAD => (2E)-eicosenoyl-CoA + FADH2 in the mitochondria. Medium-Chain Acyl Coenzyme A Dehydrogenase (EC 1.3.8.7, 1.3.8.8, 1.3.8.9, 1.3.99.-), encoded by ACADVL or ACADM or ACAD9.
- (2E)-eicosenoyl-CoA + H2O => 3-hydroxyeicosanoyl-CoA in the mitochondria. Enoyl Coenzyme A Hydratase (EC 4.2.1.17), encoded by HADHA and EHHADH and ECHS1.
- 3-hydroxyeicosanoyl-CoA + NAD+ => 3-oxoeicosanoyl-CoA + H+ + NADH in the mitochondria. 3-Hydroxyacyl Coenzyme A Dehydrogenase (EC 1.1.1.35, 1.1.1.211), encoded by HSD17B10 and HADHA and HADH.
- 3-oxoeicosanoyl-CoA + CoA => acetyl-CoA + stearoyl-CoA in the mitochondria. Acetyl Coenzyme A C-Acyltransferase (EC 2.3.1.16, 1.1.1.211), encoded by HADHA and HADHB and ACAA2.
- FAD + stearoyl-CoA => (2E)-octadecenoyl-CoA + FADH2 in the mitochondria. Medium-Chain Acyl Coenzyme A Dehydrogenase (EC 1.3.8.7, 1.3.8.8, 1.3.8.9, 1.3.99.-), encoded by ACADVL or ACADM or ACAD9.
- (2E)-octadecenoyl-CoA + H2O => 3-hydroxyoctadecanoyl-CoA in the mitochondria. Enoyl Coenzyme A Hydratase (EC 4.2.1.17), encoded by HADHA and EHHADH and ECHS1.
- 3-hydroxyoctadecanoyl-CoA + NAD+ => 3-oxooctadecanoyl-CoA + H+ + NADH in the mitochondria. 3-Hydroxyacyl Coenzyme A Dehydrogenase (EC 1.1.1.35, 1.1.1.211), encoded by HSD17B10 and HADHA and HADH.
- 3-oxooctadecanoyl-CoA + CoA => acetyl-CoA + palmitoyl-CoA in the mitochondria. HMR_3118 (EC 2.3.1.16, 1.1.1.211), encoded by HADHA and HADHB and ACAA2.
- FAD + palmitoyl-CoA => (2E)-hexadecenoyl-CoA + FADH2 in the mitochondria. HMR_3121 (EC 1.3.8.7, 1.3.8.8, 1.3.8.9, 1.3.99.-), encoded by ACADVL or ACADM or ACAD9. PMID 13295225, 1540149.
- (2E)-hexadecenoyl-CoA + H2O => (S)-3-hydroxyhexadecanoyl-CoA in the mitochondria. HMR_3122 (EC 4.2.1.17), encoded by HADHA and EHHADH and ECHS1. PMID 8012501, 8188243, 1550553.
- (S)-3-hydroxyhexadecanoyl-CoA + NAD+ => 3-oxopalmitoyl-CoA + H+ + NADH in the mitochondria. HMR_3123 (EC 1.1.1.35, 1.1.1.211), encoded by HSD17B10 and HADHA and HADH. PMID 10231530, 10329704, 1550553, 1651711, 7150615, 8188243, 8687463, 9553139.
- 3-oxopalmitoyl-CoA + CoA => acetyl-CoA + myristoyl-CoA in the mitochondria. HMR_3125 (EC 2.3.1.16, 1.1.1.211), encoded by HADHA and HADHB and ACAA2. PMID 10706581, 1121274, 1679347, 3194209, 6378901, 8241273.
- FAD + myristoyl-CoA => (2E)-tetradecenoyl-CoA + FADH2 in the mitochondria. Medium-Chain Acyl Coenzyme A Dehydrogenase (EC 1.3.8.7, 1.3.8.8, 1.3.8.9, 1.3.99.-), encoded by ACADVL or ACADM or ACAD9. PMID 13295225, 1540149.
- (2E)-tetradecenoyl-CoA + H2O => (S)-3-hydroxytetradecanoyl-CoA in the mitochondria. HMR_3129 (EC 4.2.1.17), encoded by HADHA and EHHADH and ECHS1. PMID 8012501, 8188243, 1550553.
- (S)-3-hydroxytetradecanoyl-CoA + NAD+ => 3-oxotetradecanoyl-CoA + H+ + NADH in the mitochondria. HMR_3130 (EC 1.1.1.35, 1.1.1.211), encoded by HSD17B10 and HADHA and HADH. PMID 10231530, 10329704, 1550553, 1651711, 7150615, 8188243, 8687463, 9553139.
- 3-oxotetradecanoyl-CoA + CoA => acetyl-CoA + lauroyl-CoA in the mitochondria. HMR_3132 (EC 2.3.1.16, 1.1.1.211), encoded by HADHA and HADHB and ACAA2. PMID 1121274, 1679347, 3194209, 6378901, 8241273, 1550553.
- FAD + lauroyl-CoA => (2E)-dodecenoyl-CoA + FADH2 in the mitochondria. HMR_3135 (EC 1.3.8.7, 1.3.8.8, 1.3.8.9, 1.3.99.-), encoded by ACADVL or ACADM or ACAD9. PMID 13295225, 1540149.
- (2E)-dodecenoyl-CoA + H2O => (S)-3-hydroxydodecanoyl-CoA in the mitochondria. HMR_3136 (EC 4.2.1.17), encoded by HADHA and EHHADH and ECHS1. PMID 8012501, 8188243, 13295248.
- (S)-3-hydroxydodecanoyl-CoA + NAD+ => 3-oxododecanoyl-CoA + H+ + NADH in the mitochondria. HMR_3137 (EC 1.1.1.35, 1.1.1.211), encoded by HSD17B10 and HADHA and HADH. PMID 10231530, 10329704, 1550553, 1651711, 7150615, 8188243, 8687463, 9553139.
- 3-oxododecanoyl-CoA + CoA => acetyl-CoA + decanoyl-CoA in the mitochondria. HMR_3139 (EC 2.3.1.16, 1.1.1.211), encoded by HADHA and HADHB and ACAA2. PMID 1121274, 1679347, 3194209, 6378901, 8241273, 1550553.
- decanoyl-CoA + FAD => (2E)-decenoyl-CoA + FADH2 in the mitochondria. HMR_3142 (EC 1.3.8.7, 1.3.99.-), encoded by ACADM or ACAD9. PMID 13295225, 3597357.
- (2E)-decenoyl-CoA + H2O => (S)-hydroxydecanoyl-CoA in the mitochondria. HMR_3143 (EC 4.2.1.17), encoded by HADHA and EHHADH and ECHS1. PMID 8012501, 8188243, 13295248.
- (S)-hydroxydecanoyl-CoA + NAD+ => 3-oxodecanoyl-CoA + H+ + NADH in the mitochondria. HMR_3144 (EC 1.1.1.35, 1.1.1.211), encoded by HSD17B10 and HADHA and HADH. PMID 10231530, 10329704, 1550553, 1651711, 7150615, 8188243, 8687463, 9553139.
- 3-oxodecanoyl-CoA + CoA => acetyl-CoA + octanoyl-CoA in the mitochondria. HMR_3146 (EC 2.3.1.16, 1.1.1.211), encoded by HADHA and HADHB and ACAA2. PMID 1121274, 1679347, 3194209, 6378901, 8241273, 1550553.
- FAD + octanoyl-CoA => (2E)-octenoyl-CoA + FADH2 in the mitochondria. Medium-Chain Acyl Coenzyme A Dehydrogenase (EC 1.3.8.7, 1.3.99.-), encoded by ACADM or ACAD9. PMID 13295225, 3597357.
- (2E)-octenoyl-CoA + H2O => (S)-hydroxyoctanoyl-CoA in the mitochondria. HMR_3150 (EC 4.2.1.17), encoded by HADHA and EHHADH and ECHS1. PMID 8012501, 8188243, 13295248.
- (S)-hydroxyoctanoyl-CoA + NAD+ => 3-oxooctanoyl-CoA + H+ + NADH in the mitochondria. HMR_3151 (EC 1.1.1.35, 1.1.1.211), encoded by HSD17B10 and HADHA and HADH. PMID 10231530, 10329704, 1550553, 1651711, 7150615, 8188243, 8687463, 9553139.
- 3-oxooctanoyl-CoA + CoA => acetyl-CoA + hexanoyl-CoA in the mitochondria. HMR_3153 (EC 2.3.1.16, 1.1.1.211), encoded by HADHA and HADHB and ACAA2. PMID 1121274, 1679347, 3194209, 6378901, 8241273, 1550553.
- FAD + hexanoyl-CoA => (2E)-hexenoyl-CoA + FADH2 in the mitochondria. HMR_3156 (EC 1.3.8.5), encoded by ACADSB. PMID 13295225, 3597357.
- (2E)-hexenoyl-CoA + H2O => (S)-hydroxyhexanoyl-CoA in the mitochondria. HMR_3157 (EC 4.2.1.17), encoded by HADHA and EHHADH and ECHS1. PMID 8012501, 8188243.
- (S)-hydroxyhexanoyl-CoA + NAD+ => 3-oxohexanoyl-CoA + H+ + NADH in the mitochondria. HMR_3158 (EC 1.1.1.35, 1.1.1.211), encoded by HSD17B10 and HADHA and HADH. PMID 10231530, 10329704, 1550553, 1651711, 7150615, 8188243, 8687463, 9553139.
- 3-oxohexanoyl-CoA + CoA => acetyl-CoA + butyryl-CoA in the mitochondria. HMR_3160 (EC 2.3.1.16, 1.1.1.211), encoded by HADHA and HADHB and ACAA2. PMID 10806397, 1121274, 1679347, 1735445, 1979337, 2048733, 3194209, 6378901, 8241273, 1550553.
- (9E)-tetradecenoyl-CoA + 6 CoA + 5 FAD + 6 H2O + 6 NAD+ => 7 acetyl-CoA + 5 FADH2 + 6 H+ + 6 NADH in the mitochondria. Enoyl Coenzyme A Hydratase (EC 4.2.1.17, 1.1.1.35, 1.1.1.211, 1.3.8.7, 1.3.8.8, 1.3.8.9, 2.3.1.16), encoded by ACAA1 or HSD17B10 or ACADVL or HADHA or ACADM or ECHS1 or HADHB or HADH or ACAA2 or ACAD9.
- (13Z)-octadecenoyl-CoA + 8 CoA + 7 FAD + 8 H2O + 8 NAD+ => 9 acetyl-CoA + 7 FADH2 + 8 H+ + 8 NADH in the mitochondria. Enoyl Coenzyme A Hydratase (EC 4.2.1.17, 1.1.1.35, 1.1.1.211, 1.3.8.7, 1.3.8.8, 1.3.8.9, 2.3.1.16), encoded by ACAA1 or HSD17B10 or ACADVL or HADHA or ACADM or ECHS1 or HADHB or HADH or ACAA2 or ACAD9.
- (9E)-octadecenoyl-CoA + 8 CoA + 7 FAD + 8 H2O + 8 NAD+ => 9 acetyl-CoA + 7 FADH2 + 8 H+ + 8 NADH in the mitochondria. Enoyl Coenzyme A Hydratase (EC 4.2.1.17, 1.1.1.35, 1.1.1.211, 1.3.8.7, 1.3.8.8, 1.3.8.9, 2.3.1.16), encoded by ACAA1 or HSD17B10 or ACADVL or HADHA or ACADM or ECHS1 or HADHB or HADH or ACAA2 or ACAD9.
- (7Z)-octadecenoyl-CoA + 8 CoA + 7 FAD + 8 H2O + 8 NAD+ => 9 acetyl-CoA + 7 FADH2 + 8 H+ + 8 NADH in the mitochondria. Enoyl Coenzyme A Hydratase (EC 4.2.1.17, 1.1.1.35, 1.1.1.211, 1.3.8.7, 1.3.8.8, 1.3.8.9, 2.3.1.16), encoded by ACAA1 or HSD17B10 or ACADVL or HADHA or ACADM or ECHS1 or HADHB or HADH or ACAA2 or ACAD9.
- (6Z,9Z)-octadecadienoyl-CoA + 8 CoA + 6 FAD + 8 H2O + 8 NAD+ => 9 acetyl-CoA + 6 FADH2 + 8 H+ + 8 NADH in the mitochondria. Enoyl Coenzyme A Hydratase (EC 4.2.1.17, 1.1.1.35, 1.1.1.211, 1.3.8.7, 1.3.8.8, 1.3.8.9, 2.3.1.16), encoded by ACAA1 or HSD17B10 or ACADVL or HADHA or ACADM or ECHS1 or HADHB or HADH or ACAA2 or ACAD9.
- 9-eicosenoyl-CoA + 9 CoA + 8 FAD + 9 H2O + 9 NAD+ => 10 acetyl-CoA + 8 FADH2 + 9 H+ + 9 NADH in the mitochondria. Enoyl Coenzyme A Hydratase (EC 4.2.1.17, 1.1.1.35, 1.1.1.211, 1.3.8.7, 1.3.8.8, 1.3.8.9, 2.3.1.16), encoded by ACAA1 or HSD17B10 or ACADVL or HADHA or ACADM or ECHS1 or HADHB or HADH or ACAA2 or ACAD9.
- (8Z,11Z)-eicosadienoyl-CoA + 9 CoA + 7 FAD + 9 H2O + 9 NAD+ => 10 acetyl-CoA + 7 FADH2 + 9 H+ + 9 NADH in the mitochondria. Enoyl Coenzyme A Hydratase (EC 4.2.1.17, 1.1.1.35, 1.1.1.211, 1.3.8.7, 1.3.8.8, 1.3.8.9, 2.3.1.16), encoded by ACAA1 or HSD17B10 or ACADVL or HADHA or ACADM or ECHS1 or HADHB or HADH or ACAA2 or ACAD9.
- (5Z,8Z,11Z)-eicosatrienoyl-CoA + 9 CoA + 6 FAD + 9 H2O + 9 NAD+ => 10 acetyl-CoA + 6 FADH2 + 9 H+ + 9 NADH in the mitochondria. Enoyl Coenzyme A Hydratase (EC 4.2.1.17, 1.1.1.35, 1.1.1.211, 1.3.8.7, 1.3.8.8, 1.3.8.9, 2.3.1.16), encoded by ACAA1 or HSD17B10 or ACADVL or HADHA or ACADM or ECHS1 or HADHB or HADH or ACAA2 or ACAD9.
- (11Z)-docosenoyl-CoA + 10 CoA + 9 FAD + 10 H2O + 10 NAD+ => 11 acetyl-CoA + 9 FADH2 + 10 H+ + 10 NADH in the mitochondria. Enoyl Coenzyme A Hydratase (EC 4.2.1.17, 1.1.1.35, 1.1.1.211, 1.3.8.7, 1.3.8.8, 1.3.8.9, 2.3.1.16), encoded by ACAA1 or HSD17B10 or ACADVL or HADHA or ACADM or ECHS1 or HADHB or HADH or ACAA2 or ACAD9.
- (7Z,10Z,13Z,16Z)-docosatetraenoyl-CoA + 10 CoA + 6 FAD + 10 H2O + 10 NAD+ => 11 acetyl-CoA + 6 FADH2 + 10 H+ + 10 NADH in the mitochondria. Enoyl Coenzyme A Hydratase (EC 4.2.1.17, 1.1.1.35, 1.1.1.211, 1.3.8.7, 1.3.8.8, 1.3.8.9, 2.3.1.16), encoded by ACAA1 or HSD17B10 or ACADVL or HADHA or ACADM or ECHS1 or HADHB or HADH or ACAA2 or ACAD9.
- (4Z,7Z,10Z,13Z,16Z)-docosapentaenoyl-CoA + 10 CoA + 5 FAD + 10 H2O + 10 NAD+ => 11 acetyl-CoA + 5 FADH2 + 10 H+ + 10 NADH in the mitochondria. Enoyl Coenzyme A Hydratase (EC 4.2.1.17, 1.1.1.35, 1.1.1.211, 1.3.8.7, 1.3.8.8, 1.3.8.9, 2.3.1.16), encoded by ACAA1 or HSD17B10 or ACADVL or HADHA or ACADM or ECHS1 or HADHB or HADH or ACAA2 or ACAD9.
- (11Z,14Z)-eicosadienoyl-CoA + 9 CoA + 7 FAD + 9 H2O + 9 NAD+ => 10 acetyl-CoA + 7 FADH2 + 9 H+ + 9 NADH in the mitochondria. Enoyl Coenzyme A Hydratase (EC 4.2.1.17, 1.1.1.35, 1.1.1.211, 1.3.8.7, 1.3.8.8, 1.3.8.9, 2.3.1.16), encoded by ACAA1 or HSD17B10 or ACADVL or HADHA or ACADM or ECHS1 or HADHB or HADH or ACAA2 or ACAD9.
- (13Z,16Z)-docosadienoyl-CoA + 10 CoA + 8 FAD + 10 H2O + 10 NAD+ => 11 acetyl-CoA + 8 FADH2 + 10 H+ + 10 NADH in the mitochondria. Enoyl Coenzyme A Hydratase (EC 4.2.1.17, 1.1.1.35, 1.1.1.211, 1.3.8.7, 1.3.8.8, 1.3.8.9, 2.3.1.16), encoded by ACAA1 or HSD17B10 or ACADVL or HADHA or ACADM or ECHS1 or HADHB or HADH or ACAA2 or ACAD9.
- 10,13,16-docosatrienoyl-CoA + 10 CoA + 7 FAD + 10 H2O + 10 NAD+ => 11 acetyl-CoA + 7 FADH2 + 10 H+ + 10 NADH in the mitochondria. Enoyl Coenzyme A Hydratase (EC 4.2.1.17, 1.1.1.35, 1.1.1.211, 1.3.8.7, 1.3.8.8, 1.3.8.9, 2.3.1.16), encoded by ACAA1 or HSD17B10 or ACADVL or HADHA or ACADM or ECHS1 or HADHB or HADH or ACAA2 or ACAD9.
- 8 CoA + 5 FAD + 8 H2O + linolenoyl-CoA + 8 NAD+ => 9 acetyl-CoA + 5 FADH2 + 8 H+ + 8 NADH in the mitochondria. Enoyl Coenzyme A Hydratase (EC 4.2.1.17, 1.1.1.35, 1.1.1.211, 1.3.8.7, 1.3.8.8, 1.3.8.9, 2.3.1.16), encoded by ACAA1 or HSD17B10 or ACADVL or HADHA or ACADM or ECHS1 or HADHB or HADH or ACAA2 or ACAD9.
- (6Z,9Z,12Z,15Z)-octadecatetraenoyl-CoA + 8 CoA + 4 FAD + 8 H2O + 8 NAD+ => 9 acetyl-CoA + 4 FADH2 + 8 H+ + 8 NADH in the mitochondria. Enoyl Coenzyme A Hydratase (EC 4.2.1.17, 1.1.1.35, 1.1.1.211, 1.3.8.7, 1.3.8.8, 1.3.8.9, 2.3.1.16), encoded by ACAA1 or HSD17B10 or ACADVL or HADHA or ACADM or ECHS1 or HADHB or HADH or ACAA2 or ACAD9.
- (8Z,11Z,14Z,17Z)-eicosatetraenoyl-CoA + 9 CoA + 5 FAD + 9 H2O + 9 NAD+ => 10 acetyl-CoA + 5 FADH2 + 9 H+ + 9 NADH in the mitochondria. Enoyl Coenzyme A Hydratase (EC 4.2.1.17, 1.1.1.35, 1.1.1.211, 1.3.8.7, 1.3.8.8, 1.3.8.9, 2.3.1.16), encoded by ACAA1 or HSD17B10 or ACADVL or HADHA or ACADM or ECHS1 or HADHB or HADH or ACAA2 or ACAD9.
- (5Z,8Z,11Z,14Z,17Z)-eicosapentaenoyl-CoA + 9 CoA + 4 FAD + 9 H2O + 9 NAD+ => 10 acetyl-CoA + 4 FADH2 + 9 H+ + 9 NADH in the mitochondria. Enoyl Coenzyme A Hydratase (EC 4.2.1.17, 1.1.1.35, 1.1.1.211, 1.3.8.7, 1.3.8.8, 1.3.8.9, 2.3.1.16), encoded by ACAA1 or HSD17B10 or ACADVL or HADHA or ACADM or ECHS1 or HADHB or HADH or ACAA2 or ACAD9.
- (7Z,10Z,13Z,16Z,19Z)-docosapentaenoyl-CoA + 10 CoA + 5 FAD + 10 H2O + 10 NAD+ => 11 acetyl-CoA + 5 FADH2 + 10 H+ + 10 NADH in the mitochondria. Enoyl Coenzyme A Hydratase (EC 4.2.1.17, 1.1.1.35, 1.1.1.211, 1.3.8.7, 1.3.8.8, 1.3.8.9, 2.3.1.16), encoded by ACAA1 or HSD17B10 or ACADVL or HADHA or ACADM or ECHS1 or HADHB or HADH or ACAA2 or ACAD9.
- (4Z,7Z,10Z,13Z,16Z,19Z)-docosahexaenoyl-CoA + 10 CoA + 4 FAD + 10 H2O + 10 NAD+ => 11 acetyl-CoA + 4 FADH2 + 10 H+ + 10 NADH in the mitochondria. HMR_3430 (EC 4.2.1.17, 1.1.1.35, 1.1.1.211, 1.3.8.7, 1.3.8.8, 1.3.8.9, 2.3.1.16), encoded by ACAA1 or HSD17B10 or ACADVL or HADHA or ACADM or ECHS1 or HADHB or HADH or ACAA2 or ACAD9.
- (11Z,14Z,17Z)-eicosatrienoyl-CoA + 9 CoA + 6 FAD + 9 H2O + 9 NAD+ => 10 acetyl-CoA + 6 FADH2 + 9 H+ + 9 NADH in the mitochondria. Enoyl Coenzyme A Hydratase (EC 4.2.1.17, 1.1.1.35, 1.1.1.211, 1.3.8.7, 1.3.8.8, 1.3.8.9, 2.3.1.16), encoded by ACAA1 or HSD17B10 or ACADVL or HADHA or ACADM or ECHS1 or HADHB or HADH or ACAA2 or ACAD9.
- 13,16,19-docosatrienoyl-CoA + 10 CoA + 7 FAD + 10 H2O + 10 NAD+ => 11 acetyl-CoA + 7 FADH2 + 10 H+ + 10 NADH in the mitochondria. Enoyl Coenzyme A Hydratase (EC 4.2.1.17, 1.1.1.35, 1.1.1.211, 1.3.8.7, 1.3.8.8, 1.3.8.9, 2.3.1.16), encoded by ACAA1 or HSD17B10 or ACADVL or HADHA or ACADM or ECHS1 or HADHB or HADH or ACAA2 or ACAD9.
- 10,13,16,19-docosatetraenoyl-CoA + 10 CoA + 6 FAD + 10 H2O + 10 NAD+ => 11 acetyl-CoA + 6 FADH2 + 10 H+ + 10 NADH in the mitochondria. Enoyl Coenzyme A Hydratase (EC 4.2.1.17, 1.1.1.35, 1.1.1.211, 1.3.8.7, 1.3.8.8, 1.3.8.9, 2.3.1.16), encoded by ACAA1 or HSD17B10 or ACADVL or HADHA or ACADM or ECHS1 or HADHB or HADH or ACAA2 or ACAD9.